model (mjenior/Klebsiella_2021): Purine and Pyrimidine Biosynthesis
Organism: Klebsiella pneumoniae subsp. pneumoniae MGH 78578
3 reactions and 3 genes.
The model file names no subsystems; reactions are grouped by the subsystem or pathway that their identifiers have in BiGG, VMH, KEGG or MetaCyc, so a group may be only a fragment of its pathway.

- ATP C10H12N5O13P3 + L-Glutamine + H2O + UTP C9H11N2O15P3 → ADP C10H12N5O10P2 + CTP C9H12N3O14P3 + L-Glutamate + 2 H+ + Phosphate in the cytosol. CTP synthase (glutamine) (EC 6.3.4.2), encoded by pyrG [KPN_03124].
- H2O + IMP C10H11N4O8P + NAD+ → H+ + NADH + Xanthosine 5'-phosphate in the cytosol. IMP dehydrogenase (EC 1.1.1.205), encoded by guaB [KPN_02834].
- ATP C10H12N5O13P3 + L-Glutamine + H2O + Xanthosine 5'-phosphate → AMP C10H12N5O7P + L-Glutamate + GMP C10H12N5O8P + 2 H+ + Diphosphate in the cytosol. GMP synthase (EC 6.3.5.2), encoded by guaA [KPN_02833].

Genes: pyrG, guaA, guaB